One subsystem of Gut microbiome atlas model msp_0446c, a genome-scale metabolic model of Oribacterium sinus (metagenomic species pangenome msp_0446c): 19 reactions.
The model file names no subsystems; reactions are grouped by the subsystem or pathway that their identifiers have in BiGG, VMH, KEGG or MetaCyc, so a group may be only a fragment of its pathway.

1. Hexosaminidase, EC 3.2.1.52
   H2O + Chitobiose -> 2 N-Acetyl-D-glucosamine  (cytosol)

2. Protein-N(pai)-phosphohistidine:sugar N(pai)-phosphotransferase, EC 2.7.1.69
   H+ + N-Acetyl-D-glucosamine + Protein N-pros-phosphohistidine -> N-Acetyl-D-glucosamine 6-phosphate + Protein histidine  (cytosol)

3. N-Acetyl-D-glucosamine-6-phosphate amidohydrolase, EC 3.5.1.25
   H2O + N-Acetyl-D-glucosamine 6-phosphate -> Acetate + D-Glucosamine phosphate  (cytosol)

4. D-Glucosamine-6-phosphate ketol-isomerase(deaminating), EC 3.5.99.6
   H2O + D-Glucosamine phosphate <-> NH3 + D-fructose-6-phosphate  (cytosol)

5. D-Glucosamine 1-phosphate 1,6-phosphomutase, EC 5.4.2.10, 5.4.2.2
   D-Glucosamine1-phosphate <-> D-Glucosamine phosphate  (cytosol)

6. N-Acetyl-D-glucosamine 6-phosphate 2-epimerase, EC 5.1.3.9
   N-Acetyl-D-glucosamine 6-phosphate <-> N-Acetylmannosamine 6-phosphate  (cytosol)

7. CTP:N-acylneuraminate cytidylyltransferase, EC 2.7.7.43
   CTP + Neu5Ac -> PPi + CMP-N-acetylneuraminate  (cytosol)

8. N-Acetylneuraminate pyruvate-lyase, EC 4.1.3.3
   Neu5Ac <-> Pyruvate + N-Acetyl-D-mannosamine  (cytosol)

9. CDPglucose 4,6-hydro-lyase, EC 4.2.1.45
   CDP-glucose -> H2O + CDP-4-dehydro-6-deoxy-D-glucose  (cytosol)

10. CDP-4-dehydro-3,6-dideoxy-D-glucose:NAD+ 3-oxydoreductase, EC 1.17.1.1
   NADH + H+ + CDP-4-dehydro-6-deoxy-D-glucose -> H2O + NAD + CDP-4-dehydro-3,6-dideoxy-D-glucose  (cytosol)

11. CDP-4-dehydro-3,6-dideoxy-D-glucose:NADP+ 3-oxydoreductase, EC 1.17.1.1
   NADPH + H+ + CDP-4-dehydro-6-deoxy-D-glucose -> H2O + NADP + CDP-4-dehydro-3,6-dideoxy-D-glucose  (cytosol)

12. UDP-N-acetyl-D-mannosamine:NAD+ 1-oxidoreductase, EC 1.1.1.-
   H2O + 2 NAD + UDP-N-acetyl-D-mannosamine -> 2 NADH + 3 H+ + UDP-N-acetyl-D-mannosaminouronate  (cytosol)

13. CTP:N-acylneuraminate cytidylyltransferase, EC 2.7.7.43
   CTP + NeuNGc -> PPi + CMP-NeuNGc  (cytosol)

14. Acetyl-CoA:D-glucosamine-1-phosphate N-acetyltransferase, EC 2.3.1.157, 2.3.1.4
   Acetyl-CoA + D-Glucosamine1-phosphate -> CoA + H+ + N-Acetyl-D-glucosamine1-phosphate  (cytosol)

15. UTP:N-acetyl-alpha-D-glucosamine-1-phosphate uridylyltransferase, EC 2.7.7.23
   UTP + N-Acetyl-D-glucosamine1-phosphate <-> PPi + UDP-N-acetylglucosamine  (cytosol)

16. Phosphoenolpyruvate:UDP-N-acetyl-D-glucosamine, EC 2.5.1.7
   UDP-N-acetylglucosamine + Phosphoenolpyruvate <-> Phosphate + H+ + UDP-N-acetylglucosamine enolpyruvate  (cytosol)

17. UDP-N-acetylmuramate:NADP+ oxidoreductase, EC 1.1.1.158
   NADH + H+ + UDP-N-acetylglucosamine enolpyruvate -> NAD + UDP-MurNAc  (cytosol)

18. UDP-N-acetylmuramate:NADP+ oxidoreductase, EC 1.1.1.158
   NADPH + H+ + UDP-N-acetylglucosamine enolpyruvate -> NADP + UDP-MurNAc  (cytosol)

19. N-acetylmuramate 6-phosphate hydrolase, EC 4.2.1.126
   H2O + MurNAc 6-phosphate -> D-Lactate + N-Acetyl-D-glucosamine 6-phosphate  (cytosol)

Subsystem: Amino sugar and nucleotide sugar metabolism